One subsystem of AGORA2 Escherichia coli 2866450, a genome-scale metabolic model of Escherichia coli 2866450, version 2.01: 24 reactions and 23 genes.

1. S-Adenosyl-L-methionine:zymosterol C-methyltransferase
   S-Adenosyl-L-methionine + zymosterol ⇌ S-Adenosyl-L-homocysteine + Fecosterol + H+  (cytosol)
   Genes: EC2866450_RS16635 or WP_000816232.1

2. S-Adenosyl-L-methionine: Cycloartenol Methyltransferase
   S-Adenosyl-L-methionine + Cycloartenol ⇌ 24-Methylenecycloartanol + S-Adenosyl-L-homocysteine + H+  (cytosol)
   Genes: WP_000816232.1 or EC2866450_RS16635

3. S-Adenosyl-L-methionine:cytochrome-c-L-lysine N6-methyltransferase
   Protein N6,N6-dimethyl-L-lysine + S-Adenosyl-L-methionine ⇌ Protein N6,N6,N6-trimethyl-L-lysine + S-Adenosyl-L-homocysteine  (cytosol)
   Genes: EC2866450_RS13295

4. S-Adenosyl-L-methionine:calmodulin-L-lysine N6-methyltransferase
   S-Adenosyl-L-methionine + Calmodulin L-lysine ⇌ S-Adenosyl-L-homocysteine + Calmodulin N6-methyl-L-lysine + H+  (cytosol)
   Genes: EC2866450_RS13295

5. S-adenosyl-L-methionine:16-methoxy-2,3-dihydro-3-hydroxytabersonine N-methyltransferase
   16-Methoxy-2,3-dihydro-3-hydroxytabersonine + S-Adenosyl-L-methionine ⇌ S-Adenosyl-L-homocysteine + Deacetoxyvindoline + H+  (cytosol)
   Genes: WP_000805455.1 or EC2866450_RS01535

6. S-Adenosyl-L-methionine:5,7,4-trihydroxyflavone 4-O-methyltransferase
   S-Adenosyl-L-methionine + Apigenin ⇌ Acacetin + S-Adenosyl-L-homocysteine + H+  (cytosol)
   Genes: EC2866450_RS10125 or WP_000098911.1

7. hydroxycinnamoyl-CoA:anthocyanidin 3,5-diglucoside 5-O-glucoside-6-O-hydroxycinnamoyltransferase
   Caffeoyl-CoA + Pelargonidin 3,5-di-beta-D-glucoside ⇌ CoA + H+ + Pelargonidin 3-glucoside 5-caffeoylglucoside  (cytosol)
   Genes: EC2866450_RS22215

8. hydroxycinnamoyl-CoA:anthocyanidin 3,5-diglucoside 5-O-glucoside-6-O-hydroxycinnamoyltransferase
   Caffeoyl-CoA + Delphinidin 3,5-diglucoside ⇌ CoA + Delphinidin 3-glucoside 5-caffoyl-glucoside + H+  (cytosol)
   Genes: EC2866450_RS22215

9. hydroxycinnamoyl-CoA:anthocyanidin 3,5-diglucoside 5-O-glucoside-6-O-hydroxycinnamoyltransferase
   4-coumaroyl-CoA(4-) + Pelargonidin 3,5-di-beta-D-glucoside ⇌ Pelargonidin 3-O-beta-D-glucoside 5-O-(6-coumaroyl-beta-D-glucoside) + CoA  (cytosol)
   Genes: EC2866450_RS22215

10. hydroxycinnamoyl-CoA:anthocyanidin 3,5-diglucoside 5-O-glucoside-6-O-hydroxycinnamoyltransferase
   4-coumaroyl-CoA(4-) + Delphinidin 3,5-diglucoside ⇌ Delphinidin 3-O-beta-D-glucoside 5-O-(6-coumaroyl-beta-D-glucoside) + CoA  (cytosol)
   Genes: EC2866450_RS22215

11. hydroxycinnamoyl-CoA:anthocyanidin 3,5-diglucoside 5-O-glucoside-6-O-hydroxycinnamoyltransferase
   Caffeoyl-CoA + Cyanin ⇌ Cyanidin 3-glucoside 5-caffeoylglucoside + CoA + H+  (cytosol)
   Genes: EC2866450_RS22215

12. hydroxycinnamoyl-CoA:anthocyanidin 3,5-diglucoside 5-O-glucoside-6-O-hydroxycinnamoyltransferase
   4-coumaroyl-CoA(4-) + Cyanin ⇌ Cyanidin 3-O-beta-D-glucoside 5-O-(6-coumaroyl-beta-D-glucoside) + CoA  (cytosol)
   Genes: EC2866450_RS22215

13. Kievitone-hydrate hydro-lyase
   Kievitone hydrate ⇌ H2O + Kievitone  (cytosol)
   Genes: EC2866450_RS08010

14. 4-Methylumbelliferyl-acetate acylhydrolase
   4-Methylumbelliferyl acetate + H2O ⇌ Acetate + H+ + Hymecromone  (cytosol)
   Genes: EC2866450_RS03450 or WP_000801846.1

15. Malonyl-CoA:anthranilate N-malonyltransferase
   anthranilate + Malonyl-CoA ⇌ CoA + N-Malonylanthranilate  (cytosol)
   Genes: EC2866450_RS01690 or WP_001186650.1

16. (R)-mandelate:NAD+ 2-oxidoreductase
   NAD+ + (R)-Mandelate ⇌ Benzoylformate + H+ + NADH  (cytosol)
   Genes: WP_001289162.1 or WP_000799956.1 or EC2866450_RS20540

17. quercetin:oxygen 2,3-oxidoreductase (decyclizing)
   O2 + Quercetin ⇌ 2-Protocatechoylphloroglucinolcarboxylate + carbon monoxide  (cytosol)
   Genes: WP_000639811.1

18. (R)-(+)-Citronellal:NAD+ Oxidoreductase
   H2O + NAD+ + (R)-(+)-Citronellal ⇌ Citronellate + 2 H+ + NADH  (cytosol)
   Genes: EC2866450_RS20540 or WP_001289162.1 or WP_000799956.1

19. (S)-(-)-Citronellal:NAD+ Oxidoreductase
   H2O + NAD+ + (S)-3,7-Dimethyloct-6-enal ⇌ Citronellate + 2 H+ + NADH  (cytosol)
   Genes: EC2866450_RS20540 or WP_000799956.1 or WP_001289162.1

20. thiomorpholine-3-carboxylate:NADP+ 5,6-oxidoreductase
   NADP+ + Thiomorpholine 3-carboxylate ⇌ 3,4-Dehydrothiomorpholine-3-carboxylate + H+ + NADPH  (cytosol)
   Genes: WP_001028095.1 or WP_001703184.1 or EC2866450_RS06150

21. thiomorpholine-3-carboxylate:NAD+ 5,6-oxidoreductase
   NAD+ + Thiomorpholine 3-carboxylate ⇌ 3,4-Dehydrothiomorpholine-3-carboxylate + H+ + NADH  (cytosol)
   Genes: WP_001028095.1 or WP_001703184.1 or EC2866450_RS06150

22. UDPglucose:gibberellin 2-O-beta-D-glucosyltransferase
   Gibberellin 3 + UDPglucose ⇌ Gibberellin 2-O-beta-D-glucoside + H+ + UDP  (cytosol)
   Genes: WP_001487573.1

23. violaxanthin-neoxanthin isomerase (epoxide-opening)
   Violaxanthin ⇌ Neoxanthin  (cytosol)
   Genes: EC2866450_RS26015 or EC2866450_RS04830

24. violaxanthin-neoxanthin isomerase (epoxide-opening)
   9-cis-Neoxanthin ⇌ 9-cis-Violaxanthin  (cytosol)
   Genes: EC2866450_RS26015 or EC2866450_RS04830

Genes: EC2866450_RS16635, WP_000816232.1, EC2866450_RS13295, EC2866450_RS22215, EC2866450_RS08010, EC2866450_RS03450, WP_000801846.1, EC2866450_RS01690, WP_001186650.1, WP_000805455.1, EC2866450_RS01535, WP_001289162.1, WP_000799956.1, EC2866450_RS20540, WP_000639811.1, EC2866450_RS10125, WP_000098911.1, WP_001028095.1, WP_001703184.1, EC2866450_RS06150, WP_001487573.1, EC2866450_RS26015, EC2866450_RS04830

Subsystem: Flavonoid, isoflavonoid, and polyphenol metabolism